SRR9205599.asm1 (Gibbons-Lab/2021_microbiome_course_data): Propanoate metabolism
Organism: an organism or community that the file does not name
5 reactions and 4 genes.
The model file names no subsystems; reactions are grouped by the subsystem or pathway that their identifiers have in BiGG, VMH, KEGG or MetaCyc, so a group may be only a fragment of its pathway.

1. Acetyl-CoA synthase (propionate) (ACS2), EC 6.2.1.17
   ATP + CoA + Propionate (n-C3:0) → AMP + Propanoyl-CoA + Diphosphate  (cytosol)
   Genes: k141_116_193

2. PACPT_1
   CoA + Propionyladenylate ⇌ AMP + Propanoyl-CoA  (cytosol)
   Genes: k141_116_193

3. Propionyl-CoA carboxylase (PPCOAC), EC 6.4.1.3
   ATP + Bicarbonate + Propanoyl-CoA → ADP + H+ + (S)-Methylmalonyl-CoA + Phosphate  (cytosol)
   Genes: k141_100_28 or k141_125_17 or k141_152_5

4. APAT_1
   ATP + Propionate (n-C3:0) ⇌ Propionyladenylate + Diphosphate  (cytosol)
   Genes: k141_116_193

5. (S)-Methylmalonate semialdehyde:NAD+ oxidoreductase (CoA-propanoylating) (MMTSAO), EC 1.2.1.27
   CoA + (S)-Methylmalonate semialdehyde + NAD+ → CO2 + NADH + Propanoyl-CoA  (cytosol)

Genes: k141_116_193, k141_100_28, k141_125_17, k141_152_5